SRR9205693.asm1 (Gibbons-Lab/2021_microbiome_course_data): Sterol Biosynthesis
Organism: an organism or community that the file does not name
4 reactions and 1 gene.
The model file names no subsystems; reactions are grouped by the subsystem or pathway that their identifiers have in BiGG, VMH, KEGG or MetaCyc, so a group may be only a fragment of its pathway.

1. Hydroxymethylglutaryl CoA reductase, EC 1.1.1.34
   CoA + R Mevalonate + 2 NADP+ ⇌ 2 H+ + Hydroxymethylglutaryl CoA + 2 NADPH  (cytosol)

2. Mevalonate kinase  atp, EC 2.7.1.36
   ATP + R Mevalonate → R 5 Phosphomevalonate + ADP + H+  (cytosol)
   Genes: k141_22_6

3. Phosphomevalonate kinase, EC 2.7.4.2
   R 5 Phosphomevalonate + ATP → R 5 Diphosphomevalonate + ADP  (cytosol)

4. Diphosphomevalonate decarboxylase, EC 4.1.1.33
   R 5 Diphosphomevalonate + ATP → ADP + CO2 + Isopentenyl diphosphate + Phosphate  (cytosol)